A KEGG organism pathway
Organism: Mesorhizobium japonicum MAFF 303099 (Prokaryotes > Bacteria > Alphaproteobacteria > Mesorhizobium) (part 7 of 9)
Projected from a reference pathway through KEGG orthologs, so not all of it need apply to this organism.

## Further reactions
- 2-Phenylacetamide <=> Phenylacetic acid. 2-Phenylacetamide + H2O <=> Phenylacetic acid + Ammonia (R02540, EC 3.5.1.4). Catalysed by amidase: mlr2310, mlr2975, mlr3187, mlr4825, mlr5350.
- 3-Fumarylpyruvate <=> Fumarate + Pyruvate. 3-Fumarylpyruvate + H2O <=> Fumarate + Pyruvate (R01085, EC 3.7.1.20). Catalysed by fumarylpyruvate hydrolase: mlr1134.
- L-Phenylalanine <=> N-Acetyl-L-phenylalanine. Acetyl-CoA + L-Phenylalanine <=> CoA + N-Acetyl-L-phenylalanine (R00693, EC 2.3.1.53). Catalysed by L-phenylalanine/L-methionine N-acetyltransferase: mlr3271.
- L-Phenylalanine <=> 2-Phenylacetamide. L-Phenylalanine + Oxygen <=> 2-Phenylacetamide + CO2 (R00698, EC 1.11.1.21). Catalysed by catalase-peroxidase: mlr6940.
- L-Phenylalanine <=> Phenethylamine. L-Phenylalanine <=> Phenethylamine + CO2 (R00699, EC 4.1.1.28). Catalysed by aromatic-L-amino-acid/L-tryptophan decarboxylase: mll0712, mlr4653.
- L-Phenylalanine <=> L-Tyrosine. Tetrahydrobiopterin + L-Phenylalanine + Oxygen <=> Dihydrobiopterin + L-Tyrosine + H2O (R01795, EC 1.14.16.1). Catalysed by phenylalanine-4-hydroxylase: mlr4831.
- (S)-4-Hydroxymandelate <=> 4-Hydroxyphenylglyoxylate. (S)-4-Hydroxymandelate + Oxygen <=> 4-Hydroxyphenylglyoxylate + Hydrogen peroxide (R06633, EC 1.1.3.46). Catalysed by 4-hydroxymandelate oxidase: mll4732.
- Feruloyl-CoA <=> 4-Hydroxy-3-methoxyphenyl-beta-hydroxypropanoyl-CoA. Feruloyl-CoA + H2O <=> 4-Hydroxy-3-methoxyphenyl-beta-hydroxypropanoyl-CoA (R05772, EC 4.1.2.61). Catalysed by feruloyl-CoA hydratase/lyase: mlr1841.
- 4-Hydroxy-3-methoxyphenyl-beta-hydroxypropanoyl-CoA <=> 4-Hydroxy-3-methoxy-benzaldehyde. 4-Hydroxy-3-methoxyphenyl-beta-hydroxypropanoyl-CoA <=> 4-Hydroxy-3-methoxy-benzaldehyde + Acetyl-CoA (R05773, EC 4.1.2.61). Catalysed by feruloyl-CoA hydratase/lyase: mlr1841.
- Ferulate <=> Feruloyl-CoA. Ferulate + CoA + ATP <=> Feruloyl-CoA + Products of ATP breakdown (R05744, EC 6.2.1.34). Catalysed by trans-feruloyl-CoA synthase: mlr1843.
- 4-Coumaryl alcohol <=> p-Hydroxyphenyl lignin (R04007, EC 1.11.1.21). Catalysed by catalase-peroxidase: mlr6940.
- Coniferyl alcohol <=> Guaiacyl lignin (R02596, EC 1.11.1.21). Catalysed by catalase-peroxidase: mlr6940.
- Sinapyl alcohol <=> Syringyl lignin (R03919, EC 1.11.1.21). Catalysed by catalase-peroxidase: mlr6940.
- Itaconate <=> Itaconyl-CoA. ATP + Itaconate + CoA <=> ADP + Orthophosphate + Itaconyl-CoA (R02404, EC 6.2.1.5). Catalysed by succinyl-CoA synthetase alpha subunit: mll4303; succinyl-CoA synthetase beta subunit: mll4306.
- Itaconate <=> Itaconyl-CoA. Succinyl-CoA + Itaconate <=> Succinate + Itaconyl-CoA (R02407, EC 2.8.3.-). Catalysed by itaconate CoA-transferase: mlr6096.
- 2-Deoxy-5-keto-D-gluconic acid 6-phosphate <=> 2-Deoxy-5-keto-D-gluconic acid. 2-Deoxy-5-keto-D-gluconic acid + ATP <=> 2-Deoxy-5-keto-D-gluconic acid 6-phosphate + ADP (R05661, EC 2.7.1.92). Catalysed by 5-dehydro-2-deoxygluconokinase: myo-inositol catabolism (mll4982).
- D-Fructose 6-phosphate <=> D-Fructose 1,6-bisphosphate. Diphosphate + D-Fructose 6-phosphate <=> Orthophosphate + D-Fructose 1,6-bisphosphate (R00764, EC 2.7.1.90). Catalysed by ATP-dependent phosphofructokinase / diphosphate-dependent phosphofructokinase: mll5025.
- D-Ribulose 5-phosphate <=> D-Ribulose. ATP + D-Ribulose <=> ADP + D-Ribulose 5-phosphate (R01526, EC 2.7.1.47). Catalysed by D-ribulokinase: mll4918; D-ribulokinase: mlr3603.
- GTP <=> GMP. GTP + H2O <=> GMP + Diphosphate (R00426, EC 3.6.1.9). Catalysed by nucleoside triphosphate diphosphatase: mll0404.
- GTP <=> Guanosine 3'-diphosphate 5'-triphosphate. ATP + GTP <=> AMP + Guanosine 3'-diphosphate 5'-triphosphate (R00429, EC 2.7.6.5). Catalysed by GTP diphosphokinase / guanosine-3',5'-bis(diphosphate) 3'-diphosphatase: mlr7755.
- Guanosine 3'-diphosphate 5'-triphosphate <=> Guanosine 3',5'-bis(diphosphate). Guanosine 3'-diphosphate 5'-triphosphate + H2O <=> Guanosine 3',5'-bis(diphosphate) + Orthophosphate (R03409, EC 3.6.1.11, 3.6.1.40). Catalysed by exopolyphosphatase / guanosine-5'-triphosphate,3'-diphosphate pyrophosphatase: mlr8162, mlr8346.
- Guanosine 3',5'-bis(diphosphate) <=> GDP. Guanosine 3',5'-bis(diphosphate) + H2O <=> GDP + Diphosphate (R00336, EC 3.1.7.2). Catalysed by GTP diphosphokinase / guanosine-3',5'-bis(diphosphate) 3'-diphosphatase: mlr7755.
- GDP <=> GTP. GTP + Pyruvate <=> GDP + Phosphoenolpyruvate (R00430, EC 2.7.1.40). Catalysed by pyruvate kinase: mll3819.
- GTP <=> 3',5'-Cyclic GMP. GTP <=> 3',5'-Cyclic GMP + Diphosphate (R00434, EC 4.6.1.1). Catalysed by adenylate cyclase: adenylate cyclase (mll3276), mlr3263, mlr4588.
- Guanine <=> GMP. GMP + Diphosphate <=> Guanine + 5-Phospho-alpha-D-ribose 1-diphosphate (R01229, EC 2.4.2.22, 2.4.2.8). Catalysed by hypoxanthine phosphoribosyltransferase: mll3520; xanthine phosphoribosyltransferase: mll0141.
- Xanthine <=> Xanthosine 5'-phosphate. Xanthosine 5'-phosphate + Diphosphate <=> Xanthine + 5-Phospho-alpha-D-ribose 1-diphosphate (R02142, EC 2.4.2.22, 2.4.2.8). Catalysed by hypoxanthine phosphoribosyltransferase: mll3520; xanthine phosphoribosyltransferase: mll0141.
- Xanthosine 5'-phosphate <=> Xanthosine. Xanthosine 5'-phosphate + H2O <=> Xanthosine + Orthophosphate (R02719, EC 3.1.3.5). Catalysed by 5'/3'-nucleotidase: survival protein; 5'-nucleotidase / UDP-sugar diphosphatase: mlr3017.
- Xanthosine <=> Xanthine. Xanthosine + Orthophosphate <=> Xanthine + alpha-D-Ribose 1-phosphate (R02297, EC 2.4.2.1). Catalysed by purine-nucleoside phosphorylase: mlr3159; purine-nucleoside phosphorylase: mll0765.
- dGTP <=> dGMP. dGTP + H2O <=> dGMP + Diphosphate (R01855, EC 3.6.1.-). Catalysed by XTP/dITP diphosphohydrolase: mlr4626.
- dGTP <=> Deoxyguanosine. dGTP + H2O <=> Deoxyguanosine + Triphosphate (R01856, EC 3.1.5.1). Catalysed by dGTPase: mll1093, mlr6429.
- Deoxyguanosine <=> dGMP. dGMP + H2O <=> Deoxyguanosine + Orthophosphate (R01968, EC 3.1.3.5, 3.1.3.89). Catalysed by 5'/3'-nucleotidase: survival protein; 5'-nucleotidase: mll7788; 5'-nucleotidase / UDP-sugar diphosphatase: mlr3017.
- Deoxyguanosine <=> Guanine. Deoxyguanosine + Orthophosphate <=> Guanine + 2-Deoxy-D-ribose 1-phosphate (R01969, EC 2.4.2.1). Catalysed by purine-nucleoside phosphorylase: mlr3159; purine-nucleoside phosphorylase: mll0765.
- Dihydrofolate <=> Folate. Dihydrofolate + NAD+ <=> Folate + NADH + H+ (R02235, EC 1.5.1.3). Catalysed by dihydrofolate reductase: mll1457.
- Folate <=> Tetrahydrofolate. Tetrahydrofolate + 2 NAD+ <=> Folate + 2 NADH + 2 H+ (R00937, EC 1.5.1.3). Catalysed by dihydrofolate reductase: mll1457.
- Folinic acid <=> 5,10-Methenyltetrahydrofolate. ATP + Folinic acid + H+ <=> ADP + Orthophosphate + 5,10-Methenyltetrahydrofolate (R02301, EC 6.3.3.2). Catalysed by 5-formyltetrahydrofolate cyclo-ligase: mll0364, mll3954.
- Tetrahydrofolate <=> 10-Formyltetrahydrofolate. L-Methionyl-tRNA + 10-Formyltetrahydrofolate <=> Tetrahydrofolate + N-Formylmethionyl-tRNA (R03940, EC 2.1.2.9). Catalysed by methionyl-tRNA formyltransferase: mll4854.
- Tetrahydrofolate <=> 5,10-Methenyltetrahydrofolate. 5'-Phosphoribosylglycinamide + 5,10-Methenyltetrahydrofolate + H2O <=> 5'-Phosphoribosyl-N-formylglycinamide + Tetrahydrofolate (R04326, EC 2.1.2.2). Catalysed by phosphoribosylglycinamide formyltransferase 1: mll7961.
- Folate <=> Tetrahydrofolate. Tetrahydrofolate + 2 NADP+ <=> Folate + 2 NADPH + 2 H+ (R00940, EC 1.5.1.3). Catalysed by dihydrofolate reductase: mll1457.
- Dihydrofolate <=> Folate. Dihydrofolate + NADP+ <=> Folate + NADPH + H+ (R02236, EC 1.5.1.3). Catalysed by dihydrofolate reductase: mll1457.
- L-Methionine <=> Methanethiol. O-Acetyl-L-homoserine + Methanethiol <=> L-Methionine + Acetate (R00651, EC 2.5.1.49). Catalysed by O-acetylhomoserine (thiol)-lyase: mlr8465.
- Thiosulfate <=> Sulfite. Thiosulfate + Cyanide ion <=> Sulfite + Thiocyanate (R01931, EC 2.8.1.1). Catalysed by thiosulfate/3-mercaptopyruvate sulfurtransferase: mlr0355.
- AMP <=> Adenine. AMP + H2O <=> Adenine + D-Ribose 5-phosphate (R00182, EC 3.2.2.4). Catalysed by AMP nucleosidase: mll7714.
- Adenosine <=> Adenine. Adenosine + Orthophosphate <=> Adenine + alpha-D-Ribose 1-phosphate (R01561, EC 2.4.2.1). Catalysed by purine-nucleoside phosphorylase: mlr3159; purine-nucleoside phosphorylase: mll0765; purine-nucleoside/S-methyl-5'-thioadenosine phosphorylase / adenosine deaminase: mlr2681.
- AMP <=> Adenine. AMP + Diphosphate <=> Adenine + 5-Phospho-alpha-D-ribose 1-diphosphate (R00190, EC 2.4.2.7). Catalysed by adenine phosphoribosyltransferase: mll2701.
- ATP <=> AMP. ATP + H2O <=> AMP + Diphosphate (R00087, EC 3.6.1.9). Catalysed by nucleoside triphosphate diphosphatase: mll0404.
- ATP <=> 3',5'-Cyclic AMP. ATP <=> 3',5'-Cyclic AMP + Diphosphate (R00089, EC 4.6.1.1). Catalysed by adenylate cyclase: adenylate cyclase, mlr3263, mlr4588.
- 3',5'-Cyclic AMP <=> AMP. 3',5'-Cyclic AMP + H2O <=> AMP (R00191, EC 3.1.4.53). Catalysed by 3',5'-cyclic-AMP phosphodiesterase: 3' (mll3631), mll9148.
- dATP <=> dADP. dATP + Pyruvate <=> dADP + Phosphoenolpyruvate (R01138, EC 2.7.1.40). Catalysed by pyruvate kinase: mll3819.
- dADP <=> dAMP. ATP + dAMP <=> ADP + dADP (R01547, EC 2.7.4.3). Catalysed by adenylate kinase: mlr0322.
- dAMP <=> Deoxyadenosine. dAMP + H2O <=> Deoxyadenosine + Orthophosphate (R02088, EC 3.1.3.5, 3.1.3.89). Catalysed by 5'/3'-nucleotidase: survival protein; 5'-nucleotidase: mll7788; 5'-nucleotidase / UDP-sugar diphosphatase: mlr3017.
- Deoxyadenosine <=> Deoxyinosine. Deoxyadenosine + H2O <=> Deoxyinosine + Ammonia (R02556, EC 3.5.4.4). Catalysed by adenosine deaminase: mll3163.
- Deoxyadenosine <=> Adenine. Deoxyadenosine + Orthophosphate <=> Adenine + 2-Deoxy-D-ribose 1-phosphate (R02557, EC 2.4.2.1). Catalysed by purine-nucleoside phosphorylase: mlr3159; purine-nucleoside phosphorylase: mll0765.
- Sulfite <=> Sulfate. Sulfite + Quinone + H2O <=> Sulfate + Hydroquinone (R11487, EC 1.8.5.6). Catalysed by sulfite dehydrogenase (quinone) subunit SoeA: mll5614; sulfite dehydrogenase (quinone) subunit SoeB: mll5613; sulfite dehydrogenase (quinone) subunit SoeC: mll5612.
- Dimethyl sulfone <=> Methanesulfonic acid. Dimethyl sulfone + 2 Reduced FMN + 2 Oxygen <=> Methanesulfonic acid + Formaldehyde + 2 FMN + 2 H2O (R10203, EC 1.14.14.35). Catalysed by dimethylsulfone monooxygenase: mlr5218.
- Methanesulfonic acid <=> Sulfite. Methanesulfonic acid + Reduced FMN + Oxygen <=> FMN + Sulfite + H2O + Formaldehyde (R10206, EC 1.14.14.34, 1.14.14.5). Catalysed by FMN reductase: NADH-dependent FMN reductase (mlr5227); alkanesulfonate monooxygenase: mll4170, mll4558, methanesulfonate sulfonatase (mlr5216).
- L-Methionine <=> Methanethiol. L-Methionine + H2O <=> Methanethiol + Ammonia + 2-Oxobutanoate (R00654, EC 4.4.1.11). Catalysed by methionine-gamma-lyase: mll1618.
- L-Methionine <=> L-Methionine S-oxide. L-Methionine + Thioredoxin disulfide + H2O <=> L-Methionine S-oxide + Thioredoxin (R02025, EC 1.8.4.14). Catalysed by L-methionine (R)-S-oxide reductase: mll2226.
- Cob(II)yrinate a,c diamide <=> Cob(I)yrinate a,c diamide. 2 Cob(II)yrinate a,c diamide + Reduced FMN <=> 2 Cob(I)yrinate a,c diamide + FMN + 2 H+ (R05218, EC 1.16.8.-). Catalysed by cob(II)yrinic acid a,c-diamide reductase: mlr0087.
- Cob(I)yrinate a,c diamide <=> Adenosyl cobyrinate a,c diamide. Cob(I)yrinate a,c diamide + ATP <=> Adenosyl cobyrinate a,c diamide + Triphosphate (R05220, EC 2.5.1.17). Catalysed by cob(I)alamin adenosyltransferase: mlr3485; cob(I)alamin adenosyltransferase: mll1306.
- 1-(5'-Phosphoribosyl)-5-amino-4-imidazolecarboxamide <=> 5-Amino-4-imidazolecarboxyamide. 1-(5'-Phosphoribosyl)-5-amino-4-imidazolecarboxamide + Diphosphate <=> 5-Amino-4-imidazolecarboxyamide + 5-Phospho-alpha-D-ribose 1-diphosphate (R04378, EC 2.4.2.7). Catalysed by adenine phosphoribosyltransferase: mll2701.
- Inosine <=> Hypoxanthine. Inosine + H2O <=> Hypoxanthine + D-Ribose (R01770, EC 3.2.2.2). Catalysed by inosine/uridine nucleosidase: mlr2009.
- Hypoxanthine <=> Adenine. Adenine + H2O <=> Hypoxanthine + Ammonia (R01244, EC 3.5.4.2). Catalysed by adenine deaminase: mlr0157.
- Hypoxanthine <=> Deoxyinosine. Deoxyinosine + Orthophosphate <=> Hypoxanthine + 2-Deoxy-D-ribose 1-phosphate (R02748, EC 2.4.2.1). Catalysed by purine-nucleoside phosphorylase: mlr3159; purine-nucleoside phosphorylase: mll0765.
- IMP <=> Hypoxanthine. IMP + Diphosphate <=> Hypoxanthine + 5-Phospho-alpha-D-ribose 1-diphosphate (R01132, EC 2.4.2.8). Catalysed by hypoxanthine phosphoribosyltransferase: mll3520.
- Dimethylallyl diphosphate <=> tRNA containing 6-isopentenyladenosine. Dimethylallyl diphosphate + tRNA adenine <=> Diphosphate + tRNA containing 6-isopentenyladenosine (R01122, EC 2.5.1.75). Catalysed by tRNA dimethylallyltransferase: mll1448.
- 3-Methyl-2-oxobutanoic acid <=> [Dihydrolipoyllysine-residue (2-methylpropanoyl)transferase] S-(2-methylpropanoyl)dihydrolipoyllysine. 3-Methyl-2-oxobutanoic acid + Enzyme N6-(lipoyl)lysine <=> [Dihydrolipoyllysine-residue (2-methylpropanoyl)transferase] S-(2-methylpropanoyl)dihydrolipoyllysine + CO2 (R01701, EC 1.2.4.4). Catalysed by 2-oxoisovalerate dehydrogenase E1 component subunit alpha: mll4473; 2-oxoisovalerate dehydrogenase E1 component subunit beta: mll4472.
- 2-Oxobutanoate <=> 2-(alpha-Hydroxypropyl)thiamine diphosphate. 2-Oxobutanoate + Thiamin diphosphate <=> 2-(alpha-Hydroxypropyl)thiamine diphosphate + CO2 (R10996, EC 1.2.4.4). Catalysed by 2-oxoisovalerate dehydrogenase E1 component subunit alpha: mll4473; 2-oxoisovalerate dehydrogenase E1 component subunit beta: mll4472.
- 2-(alpha-Hydroxypropyl)thiamine diphosphate <=> Enzyme N6-(S-propyldihydrolipoyl)lysine. 2-(alpha-Hydroxypropyl)thiamine diphosphate + Enzyme N6-(lipoyl)lysine <=> Enzyme N6-(S-propyldihydrolipoyl)lysine + Thiamin diphosphate (R10997, EC 1.2.4.4). Catalysed by 2-oxoisovalerate dehydrogenase E1 component subunit alpha: mll4473; 2-oxoisovalerate dehydrogenase E1 component subunit beta: mll4472.
- (S)-3-Methyl-2-oxopentanoic acid <=> [Dihydrolipoyllysine-residue (2-methylpropanoyl)transferase] S-(2-methylbutanoyl)dihydrolipoyllysine. (S)-3-Methyl-2-oxopentanoic acid + Enzyme N6-(lipoyl)lysine <=> [Dihydrolipoyllysine-residue (2-methylpropanoyl)transferase] S-(2-methylbutanoyl)dihydrolipoyllysine + CO2 (R04225, EC 1.2.4.4). Catalysed by 2-oxoisovalerate dehydrogenase E1 component subunit alpha: mll4473; 2-oxoisovalerate dehydrogenase E1 component subunit beta: mll4472.
- (S)-2-Methylbutanoyl-CoA <=> [Dihydrolipoyllysine-residue (2-methylpropanoyl)transferase] S-(2-methylbutanoyl)dihydrolipoyllysine. (S)-2-Methylbutanoyl-CoA + Enzyme N6-(dihydrolipoyl)lysine <=> CoA + [Dihydrolipoyllysine-residue (2-methylpropanoyl)transferase] S-(2-methylbutanoyl)dihydrolipoyllysine (R03174, EC 2.3.1.168). Catalysed by 2-oxoisovalerate dehydrogenase E2 component (dihydrolipoyl transacylase): mll4471.
- alpha-D-Glucose <=> D-Fructose (R00878, EC 5.3.1.5). Catalysed by xylose isomerase: mlr5036.
- D-Fructose <=> D-Fructose 6-phosphate. ATP + D-Fructose <=> ADP + D-Fructose 6-phosphate (R00760, EC 2.7.1.4). Catalysed by fructokinase: mll7580.
- D-Fructose 1-phosphate <=> Glycerone phosphate. D-Fructose 1-phosphate <=> Glycerone phosphate + D-Glyceraldehyde (R02568, EC 4.1.2.13). Catalysed by fructose-bisphosphate aldolase, class I: mlr3754; fructose-bisphosphate aldolase, class II: mll7273; fructose-bisphosphate aldolase, class I: mlr7221.
- D-Mannose <=> D-Mannose 6-phosphate. Protein N(pi)-phospho-L-histidine + D-Mannose <=> Protein histidine + D-Mannose 6-phosphate (R02630, EC 2.7.1.191). Catalysed by mannose PTS system EIIA component: mll5091.
- alpha-D-Glucose <=> beta-D-Glucose (R01602, EC 5.1.3.3). Catalysed by aldose 1-epimerase: mll1167, mll7370, mlr7196.
- beta-D-Glucose <=> beta-D-Glucose 6-phosphate. ATP + beta-D-Glucose <=> ADP + beta-D-Glucose 6-phosphate (R01600, EC 2.7.1.2). Catalysed by glucokinase: mlr4640; glucokinase: mlr7234.
- beta-D-Glucose <=> beta-D-Glucose 6-phosphate. Polyphosphate + beta-D-Glucose <=> Polyphosphate + beta-D-Glucose 6-phosphate (R02187, EC 2.7.1.63). Catalysed by polyphosphate glucokinase: mlr4209.
- alpha-D-Glucose <=> Dextrin. Dextrin + H2O <=> D-Glucose + Dextrin (R01791, EC 3.2.1.3). Catalysed by glucoamylase: glucoamylase (mlr4205).
- CTP <=> CMP. CTP + H2O <=> CMP + Diphosphate (R00515, EC 3.6.1.9, 3.6.1.-). Catalysed by nucleoside triphosphate diphosphatase: mll0404; nucleoside triphosphate pyrophosphatase: mll6452, mlr4491.
- CMP <=> Cytidine. CMP + H2O <=> Cytidine + Orthophosphate (R00511, EC 3.1.3.5). Catalysed by 5'/3'-nucleotidase: survival protein; 5'-nucleotidase / UDP-sugar diphosphatase: mlr3017.
- Cytidine <=> Uridine. Cytidine + H2O <=> Uridine + Ammonia (R01878, EC 3.5.4.5). Catalysed by cytidine deaminase: mlr3158.
- Uridine <=> Uracil. Uridine + H2O <=> Uracil + D-Ribose (R01080, EC 3.2.2.3). Catalysed by inosine/uridine nucleosidase: mlr2009.
- Uracil <=> Cytosine. Cytosine + H2O <=> Uracil + Ammonia (R00974, EC 3.5.4.1). Catalysed by cytosine/creatinine deaminase: mll1290, mlr5363.
- Uracil <=> Pseudouridine 5'-phosphate. Uracil + D-Ribose 5-phosphate <=> Pseudouridine 5'-phosphate + H2O (R01055, EC 4.2.1.70). Catalysed by pseudouridylate synthase: mll0028.
- CDP <=> CMP. ATP + CMP <=> ADP + CDP (R00512, EC 2.7.4.25). Catalysed by CMP/dCMP kinase: mll5212.
- dCTP <=> dUTP. dCTP + H2O <=> dUTP + Ammonia (R02325, EC 3.5.4.13). Catalysed by dCTP deaminase: mlr5652.
- dUDP <=> dUMP. ATP + dUMP <=> ADP + dUDP (R02098, EC 2.7.4.9). Catalysed by dTMP kinase: mll0424.
- L-Lysine <=> (3S)-3,6-Diaminohexanoate (R00461, EC 5.4.3.2). Catalysed by lysine 2,3-aminomutase: mll1971, mlr5971.
- D-Lysine <=> 6-Amino-2-oxohexanoate. D-Lysine + 2-Oxo acid <=> 6-Amino-2-oxohexanoate + D-Amino acid (R02851, EC 2.6.1.21). Catalysed by D-alanine transaminase: mlr0401.
- Cadaverine <=> 5-Aminopentanal. Cadaverine + H2O + Oxygen <=> 5-Aminopentanal + Ammonia + Hydrogen peroxide (R06740, EC 1.4.3.21). Catalysed by primary-amine oxidase: mll6250.
- L-Serine <=> D-Serine (R00589, EC 5.1.1.10). Catalysed by amino-acid racemase: mll4070.
- L-Serine <=> Dehydroalanine. L-Serine <=> Dehydroalanine + H2O (R00590, EC 4.3.1.17). Catalysed by L-serine dehydratase: mll0670.
- L-Serine <=> L-Cysteine. L-Serine + Hydrogen sulfide <=> L-Cysteine + H2O (R00891, EC 4.2.1.22). Catalysed by cystathionine beta-synthase: mll4505.
- L-Serine <=> 5,10-Methylenetetrahydromethanopterin. L-Serine + 5,6,7,8-Tetrahydromethanopterin <=> 5,10-Methylenetetrahydromethanopterin + Glycine + H2O (R09099, EC 2.1.2.1). Catalysed by glycine hydroxymethyltransferase: mlr6114, mlr8400.
- D-Glycerate <=> 2-Hydroxy-3-oxopropanoate. D-Glycerate + NAD+ <=> 2-Hydroxy-3-oxopropanoate + NADH + H+ (R01745, EC 1.1.1.60). Catalysed by 2-hydroxy-3-oxopropionate reductase: mlr0254.
- D-Glycerate <=> 2-Hydroxy-3-oxopropanoate. D-Glycerate + NADP+ <=> 2-Hydroxy-3-oxopropanoate + NADPH + H+ (R01747, EC 1.1.1.60). Catalysed by 2-hydroxy-3-oxopropionate reductase: mlr0254.
- N-Acetyl-D-glucosamine <=> N-Acetyl-alpha-D-glucosamine 1-phosphate. N-Acetyl-D-glucosamine + ATP <=> N-Acetyl-alpha-D-glucosamine 1-phosphate + ADP (R08968, EC 2.7.1.162, 2.7.1.-). Catalysed by N-acetylmuramate 1-kinase: mll5086.
- Chitobiose <=> N-Acetyl-D-glucosamine. Chitobiose + H2O <=> 2 N-Acetyl-D-glucosamine (R00022, EC 3.2.1.52). Catalysed by beta-N-acetylhexosaminidase: mll1089, mll9166.
- Uroporphyrinogen I <=> Coproporphyrinogen I. Uroporphyrinogen I <=> Coproporphyrinogen I + 4 CO2 (R04972, EC 4.1.1.37). Catalysed by uroporphyrinogen decarboxylase: mll4487.
- Heme <=> Heme O. Heme + H2O + trans,trans-Farnesyl diphosphate <=> Heme O + Diphosphate (R07411, EC 2.5.1.141). Catalysed by heme o synthase: mll1047, mlr7493.
- Heme O <=> Heme A. Heme O + H2O + 2 Acceptor <=> Heme A + 2 Reduced acceptor (R07412, EC 1.17.99.9). Catalysed by heme a synthase: mlr8450.
- Hydroxyproline <=> L-1-Pyrroline-3-hydroxy-5-carboxylate. Hydroxyproline + NAD+ <=> L-1-Pyrroline-3-hydroxy-5-carboxylate + NADH + H+ (R03291, EC 1.5.1.2). Catalysed by pyrroline-5-carboxylate reductase: mll6498.
- Hydroxyproline <=> L-1-Pyrroline-3-hydroxy-5-carboxylate. Hydroxyproline + NADP+ <=> L-1-Pyrroline-3-hydroxy-5-carboxylate + NADPH + H+ (R03293, EC 1.5.1.2). Catalysed by pyrroline-5-carboxylate reductase: mll6498.
- alpha-D-Ribose 1-phosphate <=> D-Ribose 5-phosphate (R01057, EC 5.4.2.2, 5.4.2.7). Catalysed by phosphoglucomutase: mlr7590; phosphopentomutase: mll5587.
- UMP <=> UTP. UTP + H2O <=> UMP + Diphosphate (R00662, EC 3.6.1.9, 3.6.1.-). Catalysed by nucleoside triphosphate diphosphatase: mll0404; nucleoside triphosphate pyrophosphatase: mll6452, mlr4491.
- UMP <=> Uridine. UMP + H2O <=> Uridine + Orthophosphate (R00963, EC 3.1.3.5). Catalysed by 5'/3'-nucleotidase: survival protein; 5'-nucleotidase / UDP-sugar diphosphatase: mlr3017.
- UMP <=> Uracil. UMP + Diphosphate <=> Uracil + 5-Phospho-alpha-D-ribose 1-diphosphate (R00966, EC 2.4.2.9). Catalysed by uracil phosphoribosyltransferase: mll3162.
- Riboflavin <=> FMN. FMN + H2O <=> Riboflavin + Orthophosphate (R00548, EC 3.1.3.2). Catalysed by acid phosphatase (class A): mll2704.
- Thiamin diphosphate <=> Thiamin monophosphate. Thiamin diphosphate + H2O <=> Thiamin monophosphate + Orthophosphate (R00615, EC 3.6.1.-). Catalysed by ribosome biogenesis GTPase / thiamine phosphate phosphatase: mlr1879.
- Thiamin diphosphate <=> Thiamin triphosphate. Thiamin diphosphate + ADP <=> Thiamin triphosphate + AMP (R11319, EC 2.7.4.3). Catalysed by adenylate kinase: mlr0322.
- Inositol 1-phosphate <=> myo-Inositol. Inositol 1-phosphate + H2O <=> myo-Inositol + Orthophosphate (R01185, EC 3.1.3.25). Catalysed by myo-inositol-1(or 4)-monophosphatase: extragenic suppressor protein, mlr4874, mlr8265.
- myo-Inositol <=> 2,4,6/3,5-Pentahydroxycyclohexanone. myo-Inositol + NAD+ <=> 2,4,6/3,5-Pentahydroxycyclohexanone + NADH + H+ (R01183, EC 1.1.1.18). Catalysed by myo-inositol 2-dehydrogenase / D-chiro-inositol 1-dehydrogenase: mll1000, myo-inositol dehydrogenase (mll4991).
- 2,4,6/3,5-Pentahydroxycyclohexanone <=> 3D-3,5/4-Trihydroxycyclohexane-1,2-dione. 2,4,6/3,5-Pentahydroxycyclohexanone <=> 3D-3,5/4-Trihydroxycyclohexane-1,2-dione + H2O (R02782, EC 4.2.1.44). Catalysed by inosose dehydratase: similar to MocC (rhizopine catabolism) (mll4979), rhizopine catabolism protein (mlr1006), rhizopine catabolism protein (mlr2437).
- 3D-3,5/4-Trihydroxycyclohexane-1,2-dione <=> 5-Deoxy-D-glucuronate. 3D-3,5/4-Trihydroxycyclohexane-1,2-dione + H2O <=> 5-Deoxy-D-glucuronate (R08603, EC 3.7.1.22). Catalysed by 3D-(3,5/4)-trihydroxycyclohexane-1,2-dione acylhydrolase (decyclizing): acetolactate synthase (mll4981).
- 5-Deoxy-D-glucuronate <=> 2-Deoxy-5-keto-D-gluconic acid (R08503, EC 5.3.1.30). Catalysed by 5-deoxy-glucuronate isomerase: mll4976.
- Menaquinone <=> Menaquinol. Menaquinone + H+ + NADH <=> Menaquinol + NAD+ (R02964, EC 1.6.5.2). Catalysed by NAD(P)H dehydrogenase (quinone): mll7814; NAD(P)H dehydrogenase (quinone): mlr1414.
- 4-Hydroxybenzoate <=> 3,4-Dihydroxybenzoate. 4-Hydroxybenzoate + Oxygen + NADPH + H+ <=> 3,4-Dihydroxybenzoate + NADP+ + H2O (R01298, EC 1.14.13.2). Catalysed by p-hydroxybenzoate 3-monooxygenase: mlr7212.
- 2-Polyprenyl-6-methoxyphenol <=> 2-Polyprenyl-6-methoxy-1,4-benzoquinone. 2-Polyprenyl-6-methoxyphenol + Oxygen <=> 2-Polyprenyl-6-methoxy-1,4-benzoquinone + H2O (R08773, EC 1.14.13.-). Catalysed by 2-octaprenyl-6-methoxyphenol hydroxylase: mlr0511, mlr4251.
- 2-Polyprenyl-6-methoxy-1,4-benzoquinone <=> 2-Polyprenyl-3-methyl-6-methoxy-1,4-benzoquinone. 2-Polyprenyl-6-methoxy-1,4-benzoquinone + S-Adenosyl-L-methionine <=> 2-Polyprenyl-3-methyl-6-methoxy-1,4-benzoquinone + S-Adenosyl-L-homocysteine (R08774). Catalysed by demethylmenaquinone methyltransferase / 2-methoxy-6-polyprenyl-1,4-benzoquinol methylase: mlr3165.
- Links Ubiquinol and Ubiquinone. 2 Ubiquinol + Oxygen + 4 H+ <=> 2 Ubiquinone + 2 H2O + 4 H+ (R11325, EC 7.1.1.7). Catalysed by cytochrome bd ubiquinol oxidase subunit I: mlr4524; cytochrome bd ubiquinol oxidase subunit II: mlr4525.
- Links Ubiquinol and Ubiquinone. 2 Ubiquinol + Oxygen + 8 H+ <=> 2 Ubiquinone + 2 H2O + 8 H+ (R11335, EC 7.1.1.3). Catalysed by cytochrome o ubiquinol oxidase subunit II: mlr6846; cytochrome o ubiquinol oxidase subunit I: mlr6847.
- meso-2,6-Diaminoheptanedioate <=> UDP-N-acetylmuramoyl-L-alanyl-gamma-D-glutamyl-meso-2,6-diaminopimelate. ATP + UDP-N-acetylmuramoyl-L-alanyl-D-glutamate + meso-2,6-Diaminoheptanedioate <=> ADP + Orthophosphate + UDP-N-acetylmuramoyl-L-alanyl-gamma-D-glutamyl-meso-2,6-diaminopimelate (R02788, EC 6.3.2.13). Catalysed by UDP-N-acetylmuramoyl-L-alanyl-D-glutamate--2,6-diaminopimelate ligase: mll1560.
- UDP-N-acetylmuramoyl-L-alanyl-gamma-D-glutamyl-meso-2,6-diaminopimelate <=> UDP-N-acetylmuramoyl-L-alanyl-D-glutamyl-6-carboxy-L-lysyl-D-alanyl-D-alanine. ATP + UDP-N-acetylmuramoyl-L-alanyl-gamma-D-glutamyl-meso-2,6-diaminopimelate + D-Alanyl-D-alanine <=> ADP + Orthophosphate + UDP-N-acetylmuramoyl-L-alanyl-D-glutamyl-6-carboxy-L-lysyl-D-alanyl-D-alanine (R04617, EC 6.3.2.10). Catalysed by UDP-N-acetylmuramoyl-tripeptide--D-alanyl-D-alanine ligase: mll1559.
- UDP-N-acetylmuramoyl-L-alanyl-D-glutamyl-6-carboxy-L-lysyl-D-alanyl-D-alanine <=> Undecaprenyl-diphospho-N-acetylmuramoyl-L-alanyl-D-glutamyl-meso-2,6-diaminopimeloyl-D-alanyl-D-alanine. UDP-N-acetylmuramoyl-L-alanyl-D-glutamyl-6-carboxy-L-lysyl-D-alanyl-D-alanine + di-trans,poly-cis-Undecaprenyl phosphate <=> UMP + Undecaprenyl-diphospho-N-acetylmuramoyl-L-alanyl-D-glutamyl-meso-2,6-diaminopimeloyl-D-alanyl-D-alanine (R05630, EC 2.7.8.13). Catalysed by phospho-N-acetylmuramoyl-pentapeptide-transferase: mll1558.
- Undecaprenyl-diphospho-N-acetylmuramoyl-L-alanyl-D-glutamyl-meso-2,6-diaminopimeloyl-D-alanyl-D-alanine <=> Undecaprenyl-diphospho-N-acetylmuramoyl-(N-acetylglucosamine)-L-alanyl-D-glutamyl-meso-2,6-diaminopimeloyl-D-alanyl-D-alanine. Undecaprenyl-diphospho-N-acetylmuramoyl-L-alanyl-D-glutamyl-meso-2,6-diaminopimeloyl-D-alanyl-D-alanine + UDP-N-acetyl-alpha-D-glucosamine <=> Undecaprenyl-diphospho-N-acetylmuramoyl-(N-acetylglucosamine)-L-alanyl-D-glutamyl-meso-2,6-diaminopimeloyl-D-alanyl-D-alanine + UDP (R05032, EC 2.4.1.227). Catalysed by UDP-N-acetylglucosamine--N-acetylmuramyl-(pentapeptide) pyrophosphoryl-undecaprenol N-acetylglucosamine transferase: UDP-N-acetylglucosamine (mll1554).
- UDP-glucose <=> D-Glucose 1-phosphate. UDP-glucose + H2O <=> UMP + D-Glucose 1-phosphate (R00287, EC 3.6.1.9). Catalysed by nucleoside triphosphate diphosphatase: mll0404.
- Sucrose <=> D-Glucose + D-Fructose. Sucrose + H2O <=> D-Fructose + D-Glucose (R00801, EC 3.2.1.20). Catalysed by alpha-glucosidase: mll5109, mlr7593.
- UDP-glucose <=> alpha,alpha'-Trehalose 6-phosphate. UDP-glucose + alpha-D-Glucose 6-phosphate <=> UDP + alpha,alpha'-Trehalose 6-phosphate (R02737, EC 2.4.1.15). Catalysed by trehalose 6-phosphate synthase: mll0691, mlr9595.
- alpha,alpha'-Trehalose 6-phosphate <=> alpha,alpha-Trehalose. alpha,alpha'-Trehalose 6-phosphate + H2O <=> alpha,alpha-Trehalose + Orthophosphate (R02778, EC 3.1.3.12). Catalysed by trehalose 6-phosphate phosphatase: mll0690.
- Cellulose <=> Cellodextrin. Cellulose + H2O <=> Cellulose + Cellodextrin (R11307, EC 3.2.1.4). Catalysed by endoglucanase: mlr3893.
- Cellodextrin <=> Cellobiose (R11308, EC 3.2.1.4). Catalysed by endoglucanase: mlr3893.
- D-Glucuronolactone <=> D-Glucarate. D-Glucuronolactone + NAD+ + 2 H2O <=> D-Glucarate + NADH + H+ (R02957, EC 1.2.1.3). Catalysed by aldehyde dehydrogenase (NAD+): mll2219, mll2319, mll4783, mll7045, mlr6969.
- D-Glucarate <=> 5-Dehydro-4-deoxy-D-glucarate. D-Glucarate <=> 5-Dehydro-4-deoxy-D-glucarate + H2O (R02752, EC 4.2.1.40). Catalysed by glucarate dehydratase: mll7352.
- 2,5-Dioxopentanoate <=> 2-Oxoglutarate. 2,5-Dioxopentanoate + NAD+ + H2O <=> 2-Oxoglutarate + NADH + H+ (R11768, EC 1.2.1.-). Catalysed by alpha-ketoglutaric semialdehyde dehydrogenase: mlr5236.
- D-Glucarate <=> 2-Dehydro-3-deoxy-D-glucarate. D-Glucarate <=> 2-Dehydro-3-deoxy-D-glucarate + H2O (R08056, EC 4.2.1.40). Catalysed by glucarate dehydratase: mll7352.
- L-Arabinonate <=> 2-Dehydro-3-deoxy-L-arabinonate. L-Arabinonate <=> 2-Dehydro-3-deoxy-L-arabinonate + H2O (R02522, EC 4.2.1.25). Catalysed by L-arabonate dehydrase: mll7192.
- O-Succinyl-L-homoserine <=> L-Homocysteine. O-Succinyl-L-homoserine + Hydrogen sulfide <=> L-Homocysteine + Succinate (R01288, EC 2.5.1.-). Catalysed by O-succinylhomoserine sulfhydrylase: mll5651.
- Indole-3-acetaldehyde <=> Indole-3-acetate. Indole-3-acetaldehyde + NAD+ + H2O <=> Indole-3-acetate + NADH + H+ (R02678, EC 1.2.1.3). Catalysed by aldehyde dehydrogenase (NAD+): mll2219, mll2319, mll4783, mll7045, mlr6969.
- (Indol-3-yl)acetamide <=> Indole-3-acetate. (Indol-3-yl)acetamide + H2O <=> Indole-3-acetate + Ammonia (R03096, EC 3.5.1.4). Catalysed by amidase: mlr2310, mlr2975, mlr3187, mlr4825, mlr5350.
- (Indol-3-yl)acetamide <=> 3-Indoleacetonitrile. (Indol-3-yl)acetamide <=> 3-Indoleacetonitrile + H2O (R04020, EC 4.2.1.84). Catalysed by nitrile hydratase subunit alpha: mll1425; nitrile hydratase subunit beta: mll1423.
- L-Formylkynurenine <=> Formylanthranilate. L-Formylkynurenine + H2O <=> Formylanthranilate + L-Alanine (R03936, EC 3.7.1.3). Catalysed by kynureninase: mll0621.
- Anthranilate <=> L-Kynurenine. L-Kynurenine + H2O <=> Anthranilate + L-Alanine (R00987, EC 3.7.1.3). Catalysed by kynureninase: mll0621.
- 3-Hydroxyanthranilate <=> Cinnavalininate. 2 3-Hydroxyanthranilate + 4 Oxygen <=> Cinnavalininate + 2 Superoxide + 2 Hydrogen peroxide + 2 H+ (R02670, EC 1.11.1.21, 1.11.1.6). Catalysed by catalase: mlr2101; catalase-peroxidase: mlr6940.
- Nicotinate D-ribonucleotide <=> Nicotinate. Nicotinate D-ribonucleotide + Diphosphate + ADP + Orthophosphate <=> Nicotinate + 5-Phospho-alpha-D-ribose 1-diphosphate + ATP + H2O + H+ (R01724, EC 6.3.4.21). Catalysed by nicotinate phosphoribosyltransferase: mll4892.
- Nicotinate <=> Nicotinamide. Nicotinamide + H2O <=> Nicotinate + Ammonia (R01268, EC 3.5.1.19). Catalysed by nicotinamidase/pyrazinamidase: mlr4882.
- Nicotinate D-ribonucleotide <=> Deamino-NAD+. Deamino-NAD+ + H2O <=> AMP + Nicotinate D-ribonucleotide (R03004, EC 3.6.1.22, 3.6.1.9). Catalysed by NAD+ diphosphatase: mll5500; nucleoside triphosphate diphosphatase: mll0404.
- Nicotinate D-ribonucleotide <=> Nicotinate D-ribonucleoside. Nicotinate D-ribonucleotide + H2O <=> Nicotinate D-ribonucleoside + Orthophosphate (R03346, EC 3.1.3.5). Catalysed by 5'/3'-nucleotidase: survival protein; 5'-nucleotidase / UDP-sugar diphosphatase: mlr3017.

The pathway described above: Metabolic pathways - Mesorhizobium japonicum MAFF 303099
KEGG pathway mlo01100
